SRR9222046.asm1 (Gibbons-Lab/2021_microbiome_course_data): Fatty acid activation
Organism: an organism or community that the file does not name
5 reactions and 1 gene.
The model file names no subsystems; reactions are grouped by the subsystem or pathway that their identifiers have in BiGG, VMH, KEGG or MetaCyc, so a group may be only a fragment of its pathway.

1. Fatty acid  CoA ligase  hexadecanoate, EC 6.2.1.3
   ATP + CoA + Hexadecanoate (n-C16:0) => AMP + Palmitoyl-CoA (n-C16:0CoA) + Diphosphate  (cytosol)
   Genes: k141_58_6
   Rhea 30751, 30752; KEGG R01280; MetaNetX MNXR99153

2. Fatty acid  CoA ligase  hexadecenoate
   ATP + CoA + Hexadecenoate (n-C16:1) => AMP + Hexadecenoyl-CoA (n-C16:1CoA) + Diphosphate  (cytosol)
   Genes: k141_58_6
   MetaNetX MNXR99156

3. Fatty acid  CoA ligase  octadecanoate, EC 6.2.1.3
   ATP + CoA + Octadecanoate (n-C18:0) => AMP + Diphosphate + Stearoyl-CoA (n-C18:0CoA)  (cytosol)
   Genes: k141_58_6
   Rhea 33615, 33616; MetaNetX MNXR99164

4. Fatty acid  CoA ligase  octadecenoate
   ATP + CoA + Octadecenoate (n-C18:1) => AMP + Octadecenoyl-CoA (n-C18:1CoA) + Diphosphate  (cytosol)
   Genes: k141_58_6
   MetaNetX MNXR99168

5. Fatty-acid--CoA ligase (octanoate), EC 6.2.1.3
   ATP + CoA + Octanoate (n-C8:0) => AMP + Octanoyl-CoA (n-C8:0CoA) + Diphosphate  (cytosol)
   Genes: k141_58_6
   Rhea 33631, 33632; MetaNetX MNXR99205